TCA cycle I (prokaryotic) in an organism or community that the file does not name
Subsystem of bsubtilis (hollowjellyfish0405/GEM-Analysis-gapseq-AlphaGEM-Zebrafish), a genome-scale metabolic model of an organism or community that the file does not name. It holds 29 reactions and 12 genes.

1. (S)-malate:NAD+ oxidoreductase (rxn00248_c0), EC 1.1.1.37
   NAD + L-Malate ⇌ H+ + NADH + Oxaloacetate  (cytosol)
   Genes: sp_P49814_P49814
   KEGG R00342; MetaNetX MNXR101439

2. acetyl-CoA:oxaloacetate C-acetyltransferase (thioester-hydrolysing) (rxn00256_c0), EC 2.3.3.3, 2.3.3.16, 2.3.3.1, 4.1.3.7
   H2O + Acetyl-CoA + Oxaloacetate → H+ + CoA + Citrate  (cytosol)
   Genes: sp_O34399_O34399 or sp_P39119_P39119 or sp_P39120_P39120 or sp_P45858_P45858
   KEGG R00351; MetaNetX MNXR96920

3. citrate hydroxymutase (rxn00973_c0), EC 4.2.1.3, 4.2.1.4
   Citrate ⇌ Isocitrate  (cytosol)
   KEGG R01324; MetaNetX MNXR95384

4. Isocitrate:NADP+ oxidoreductase (decarboxylating) (rxn00198_c0), EC 1.1.1.42
   NADP + Isocitrate → CO2 + 2-Oxoglutarate + NADPH  (cytosol)
   Genes: sp_P39126_P39126
   KEGG R00267; MetaNetX MNXR100781

5. Isocitrate:NADP+ oxidoreductase (decarboxylating) (rxn01387_c0), EC 1.1.1.42
   NADP + Isocitrate ⇌ H+ + NADPH + Oxalosuccinate  (cytosol)
   Genes: sp_P39126_P39126
   KEGG R01899; MetaNetX MNXR105340

6. oxalosuccinate carboxy-lyase (2-oxoglutarate-forming) (rxn00199_c0), EC 1.1.1.42
   H+ + Oxalosuccinate → CO2 + 2-Oxoglutarate  (cytosol)
   Genes: sp_P39126_P39126
   KEGG R00268; MetaNetX MNXR105305

7. Isocitrate:NADP+ oxidoreductase (rxn15278_c0), EC 1.1.1.42
   NADP + D-threo-Isocitric acid ⇌ H+ + NADPH + Oxalosuccinate  (cytosol)
   Genes: sp_P39126_P39126

8. Isocitrate:NADP+ oxidoreductase (rxn15279_c0), EC 1.1.1.42
   NADP + D-erythro-Isocitric acid ⇌ H+ + NADPH + Oxalosuccinate  (cytosol)
   Genes: sp_P39126_P39126

9. isocitrate hydro-lyase (cis-aconitate-forming) (rxn01388_c0), EC 4.2.1.3, 4.2.1.4
   Isocitrate ⇌ H2O + cis-Aconitate  (cytosol)
   KEGG R01900; MetaNetX MNXR95387

10. citrate hydro-lyase (cis-aconitate-forming) (rxn00974_c0), EC 4.2.1.3, 4.2.1.4
   Citrate ⇌ H2O + cis-Aconitate  (cytosol)
   KEGG R01325; MetaNetX MNXR95386

11. isocitrate hydro-lyase (cis-aconitate-forming) (rxn15280_c0), EC 4.2.1.3, 4.2.1.4
   D-threo-Isocitric acid ⇌ H2O + cis-Aconitate  (cytosol)

12. isocitrate hydro-lyase (cis-aconitate-forming) (rxn15281_c0), EC 4.2.1.3, 4.2.1.4
   D-erythro-Isocitric acid ⇌ H2O + cis-Aconitate  (cytosol)

13. citrate hydroxymutase (rxn15171_c0), EC 4.2.1.3, 4.2.1.4
   Citrate ⇌ D-threo-Isocitric acid  (cytosol)

14. Isocitrate:NADP+ oxidoreductase (decarboxylating) (rxn15022_c0), EC 1.1.1.42
   NADP + D-threo-Isocitric acid → CO2 + 2-Oxoglutarate + NADPH  (cytosol)
   Genes: sp_P39126_P39126

15. citrate hydroxymutase (rxn15172_c0), EC 4.2.1.3, 4.2.1.4
   Citrate ⇌ D-erythro-Isocitric acid  (cytosol)

16. Isocitrate:NADP+ oxidoreductase (decarboxylating) (rxn15023_c0), EC 1.1.1.42
   NADP + D-erythro-Isocitric acid → CO2 + 2-Oxoglutarate + NADPH  (cytosol)
   Genes: sp_P39126_P39126

17. (S)-Malate:oxygen oxidoreductase (rxn00264_c0), EC 1.1.5.4, 1.1.3.3
   O2 + L-Malate → H2O2 + Oxaloacetate  (cytosol)
   KEGG R00360; MetaNetX MNXR101715

18. (S)-malate hydro-lyase (fumarate-forming) (rxn00799_c0), EC 4.2.1.2
   L-Malate ⇌ H2O + Fumarate  (cytosol)
   Genes: sp_P07343_P07343 or sp_P26899_P26899
   KEGG R01082; MetaNetX MNXR99705

19. fumarate reductase (rxn08527_c0), EC 1.3.5.1
   Fumarate + Menaquinol 8 → Succinate + Menaquinone 8  (cytosol)

20. Succinate:CoA ligase (ADP-forming) (rxn00285_c0), EC 6.2.1.5
   ATP + CoA + Succinate ⇌ Phosphate + ADP + Succinyl-CoA  (cytosol)
   Genes: sp_P80865_P80865 and sp_P80886_P80886
   KEGG R00405; MetaNetX MNXR104635

21. fumarate reductase complex (i.e. FRD, involved in anaerobic respiration, repressed in aerobic respiration) (rxn09272_c0), EC 1.3.5.1
   Succinate + Ubiquinone-8 → Fumarate + Ubiquinol-8  (cytosol)
   Genes: sp_P08065_P08065 or sp_P08066_P08066

22. fumarate reductase (rxn08528_c0), EC 1.3.5.1
   Fumarate + 2-Demethylmenaquinol 8 → Succinate + 2-Demethylmenaquinone 8  (cytosol)

23. Succinic dehydrogenase (rxn09417_c0), EC 1.3.5.1
   Succinate + Ubiquinone-6 → Fumarate + Ubiquinol-6  (cytosol)
   Genes: sp_P08065_P08065 or sp_P08066_P08066

24. succinate dehydrogenase (menaquinol 7:0 proton) (rxn13706_c0), EC 1.3.5.1
   Fumarate [cytosol] + mql7 [extracellular space] ⇌ Succinate [cytosol] + Menaquinone 7 [extracellular space]

25. succinate dehydrogenase (methylmenaquinol 7: 0proton) (rxn13707_c0), EC 1.3.5.1
   Fumarate [cytosol] + methymenaquinol 7 [extracellular space] → Succinate [cytosol] + methylmenaquinone 7 [extracellular space]

26. Malate dehydrogenase (menaquinone 8 as acceptor) (rxn08901_c0), EC 1.1.5.4, 1.1.3.3
   L-Malate + Menaquinone 8 → Oxaloacetate + Menaquinol 8  (cytosol)

27. Itaconate:CoA ligase (ADP-forming) (rxn01731_c0), EC 6.2.1.5
   H+ + ATP + CoA + Itaconate ⇌ Phosphate + ADP + Itaconyl-CoA  (cytosol)
   Genes: sp_P80865_P80865 and sp_P80886_P80886
   KEGG R02404; MetaNetX MNXR100884

28. FAD-dependent malate dehydrogenase (rxn08900_c0), EC 1.1.5.4, 1.1.3.3
   L-Malate + Ubiquinone-8 → Oxaloacetate + Ubiquinol-8  (cytosol)

29. MDH4 (rxn10985_c0), EC 1.1.5.4, 1.1.3.3
   L-Malate + Menaquinone6 → Oxaloacetate + Menaquinol6  (cytosol)